Pathway: Biosynthesis of secondary metabolites - Pseudomonas aeruginosa MTB-1 (part 1 of 3)
KEGG pathway paem01110
Organism: Pseudomonas aeruginosa MTB-1 (Prokaryotes > Bacteria > other Gammaproteobacteria > Pseudomonas)
Derived from the reference map by orthology, which does not show that the pathway is active here.
Class: Pathway map

Valine/isoleucine biosynthesis, pyruvate => valine / 2-oxobutanoate => isoleucine (module M00019, complete in this genome):
Step 1: Pyruvate <=> (S)-2-Acetolactate. (S)-2-Acetolactate + CO2 <=> 2 Pyruvate (R00226, EC 2.2.1.6). Catalysed by acetolactate synthase I/II/III large subunit: U769_03925, U769_15100, U769_18675, U769_25800; acetolactate synthase I/III small subunit: U769_25795.
Step 2: (S)-2-Acetolactate <=> 3-Hydroxy-3-methyl-2-oxobutanoic acid (R05071, EC 1.1.1.86). Catalysed by ketol-acid reductoisomerase: U769_25790.
Step 3: 3-Hydroxy-3-methyl-2-oxobutanoic acid <=> (R)-2,3-Dihydroxy-3-methylbutanoate. (R)-2,3-Dihydroxy-3-methylbutanoate + NADP+ <=> 3-Hydroxy-3-methyl-2-oxobutanoic acid + NADPH + H+ (R04440, EC 1.1.1.86). Catalysed by ketol-acid reductoisomerase: U769_25790.
* Alternative to steps 2-3: (S)-2-Acetolactate => (R)-2,3-Dihydroxy-3-methylbutanoate. (R)-2,3-Dihydroxy-3-methylbutanoate + NADP+ <=> (S)-2-Acetolactate + NADPH + H+ (R04439, EC 1.1.1.86). Catalysed by ketol-acid reductoisomerase: U769_25790.
Step 4: (R)-2,3-Dihydroxy-3-methylbutanoate <=> 3-Methyl-2-oxobutanoic acid. (R)-2,3-Dihydroxy-3-methylbutanoate <=> 3-Methyl-2-oxobutanoic acid + H2O (R04441, EC 4.2.1.9). Catalysed by dihydroxy-acid dehydratase: U769_01815.
Step 5: 3-Methyl-2-oxobutanoic acid <=> L-Valine. L-Valine + 2-Oxoglutarate <=> 3-Methyl-2-oxobutanoic acid + L-Glutamate (R01214, EC 2.6.1.42). Catalysed by branched-chain amino acid aminotransferase: U769_27440.
Step 6: New starting compound: 2-Oxobutanoate <=> (S)-2-Aceto-2-hydroxybutanoate. Pyruvate + 2-Oxobutanoate <=> (S)-2-Aceto-2-hydroxybutanoate + CO2 (R08648, EC 2.2.1.6). Catalysed by acetolactate synthase I/II/III large subunit: U769_03925, U769_15100, U769_18675, U769_25800; acetolactate synthase I/III small subunit: U769_25795.
Step 7: (S)-2-Aceto-2-hydroxybutanoate <=> (R)-3-Hydroxy-3-methyl-2-oxopentanoate (R05069, EC 1.1.1.86). Catalysed by ketol-acid reductoisomerase: U769_25790.
Step 8: (R)-3-Hydroxy-3-methyl-2-oxopentanoate <=> (R)-2,3-Dihydroxy-3-methylpentanoate. (R)-2,3-Dihydroxy-3-methylpentanoate + NADP+ <=> (R)-3-Hydroxy-3-methyl-2-oxopentanoate + NADPH + H+ (R05068, EC 1.1.1.86). Catalysed by ketol-acid reductoisomerase: U769_25790.
Step 9: (R)-2,3-Dihydroxy-3-methylpentanoate <=> (S)-3-Methyl-2-oxopentanoic acid. (R)-2,3-Dihydroxy-3-methylpentanoate <=> (S)-3-Methyl-2-oxopentanoic acid + H2O (R05070, EC 4.2.1.9). Catalysed by dihydroxy-acid dehydratase: U769_01815.
Step 10: (S)-3-Methyl-2-oxopentanoic acid <=> L-Isoleucine. L-Isoleucine + 2-Oxoglutarate <=> (S)-3-Methyl-2-oxopentanoic acid + L-Glutamate (R02199, EC 2.6.1.42). Catalysed by branched-chain amino acid aminotransferase: U769_27440.

Heme biosynthesis, plants and bacteria, glutamate => heme (module M00121, complete in this genome):
Step 1: L-Glutamate <=> L-Glutamyl-tRNA(Glu). tRNA(Glu) + L-Glutamate + ATP <=> L-Glutamyl-tRNA(Glu) + Diphosphate + AMP (R05578, EC 6.1.1.17). Catalysed by glutamyl-tRNA synthetase: U769_09210.
Step 2: L-Glutamyl-tRNA(Glu) <=> (S)-4-Amino-5-oxopentanoate. L-Glutamyl-tRNA(Glu) + NADPH + H+ <=> (S)-4-Amino-5-oxopentanoate + tRNA(Glu) + NADP+ (R04109, EC 1.2.1.70). Catalysed by glutamyl-tRNA reductase: U769_25540.
Step 3: (S)-4-Amino-5-oxopentanoate <=> 5-Aminolevulinate. 5-Aminolevulinate <=> (S)-4-Amino-5-oxopentanoate (R02272, EC 5.4.3.8). Catalysed by glutamate-1-semialdehyde 2,1-aminomutase: U769_04400, U769_04950, U769_30310.
Step 4: 5-Aminolevulinate <=> Porphobilinogen. 2 5-Aminolevulinate <=> Porphobilinogen + 2 H2O (R00036, EC 4.2.1.24). Catalysed by porphobilinogen synthase: U769_28865.
Step 5: Porphobilinogen <=> Hydroxymethylbilane. 4 Porphobilinogen + H2O <=> Hydroxymethylbilane + 4 Ammonia (R00084, EC 2.5.1.61). Catalysed by hydroxymethylbilane synthase: U769_28955.
Step 6: Hydroxymethylbilane <=> Uroporphyrinogen III. Hydroxymethylbilane <=> Uroporphyrinogen III + H2O (R03165, EC 4.2.1.75). Catalysed by uroporphyrinogen-III synthase: U769_28950.
Step 7: Uroporphyrinogen III <=> Coproporphyrinogen III. Uroporphyrinogen III <=> Coproporphyrinogen III + 4 CO2 (R03197, EC 4.1.1.37). Catalysed by uroporphyrinogen decarboxylase: hemE (U769_27545).
Step 8: Coproporphyrinogen III <=> Protoporphyrinogen IX. Coproporphyrinogen III + Oxygen <=> Protoporphyrinogen IX + 2 CO2 + 2 H2O (R03220, EC 1.3.3.3). Catalysed by coproporphyrinogen III oxidase: U769_00120. Alternatively: Coproporphyrinogen III + 2 S-Adenosyl-L-methionine <=> Protoporphyrinogen IX + 2 CO2 + 2 L-Methionine + 2 5'-Deoxyadenosine (R06895, EC 1.3.98.3). Catalysed by oxygen-independent coproporphyrinogen III oxidase: U769_18030.
Step 9: Protoporphyrinogen IX => Protoporphyrin. Protoporphyrinogen IX + 3 Acceptor <=> Protoporphyrin + 3 Reduced acceptor (R12605, EC 1.3.99.-). Catalysed by protoporphyrinogen IX oxidase: U769_03365.
Step 10: Protoporphyrin <=> Heme. Protoporphyrin + Fe2+ <=> Heme + 2 H+ (R00310, EC 4.98.1.1). Catalysed by protoporphyrin/coproporphyrin ferrochelatase: U769_25485.

Riboflavin biosynthesis, plants and bacteria, GTP => riboflavin/FMN/FAD (module M00125, complete in this genome):
Step 1: GTP <=> 2,5-Diamino-6-(5-phospho-D-ribosylamino)pyrimidin-4(3H)-one. GTP + 4 H2O <=> Formate + 2,5-Diamino-6-(5-phospho-D-ribosylamino)pyrimidin-4(3H)-one + 2 Orthophosphate (R00425, EC 3.5.4.25). Catalysed by GTP cyclohydrolase II: U769_04605; 3,4-dihydroxy 2-butanone 4-phosphate synthase / GTP cyclohydrolase II: U769_04570.
Step 2: 2,5-Diamino-6-(5-phospho-D-ribosylamino)pyrimidin-4(3H)-one <=> 5-Amino-6-(5'-phosphoribosylamino)uracil. 2,5-Diamino-6-(5-phospho-D-ribosylamino)pyrimidin-4(3H)-one + H2O <=> 5-Amino-6-(5'-phosphoribosylamino)uracil + Ammonia (R03459, EC 3.5.4.26). Catalysed by diaminohydroxyphosphoribosylaminopyrimidine deaminase / 5-amino-6-(5-phosphoribosylamino)uracil reductase: ribD (U769_04560), U769_22730.
Step 3: 5-Amino-6-(5'-phosphoribosylamino)uracil <=> 5-Amino-6-(5'-phospho-D-ribitylamino)uracil. 5-Amino-6-(5'-phospho-D-ribitylamino)uracil + NADP+ <=> 5-Amino-6-(5'-phosphoribosylamino)uracil + NADPH + H+ (R03458, EC 1.1.1.193). Catalysed by diaminohydroxyphosphoribosylaminopyrimidine deaminase / 5-amino-6-(5-phosphoribosylamino)uracil reductase: ribD, U769_22730.
Step 4: 5-Amino-6-(5'-phospho-D-ribitylamino)uracil <=> 5-Amino-6-(1-D-ribitylamino)uracil. 5-Amino-6-(5'-phospho-D-ribitylamino)uracil + H2O <=> 5-Amino-6-(1-D-ribitylamino)uracil + Orthophosphate (R07280, EC 3.1.3.104). Catalysed by FMN hydrolase / 5-amino-6-(5-phospho-D-ribitylamino)uracil phosphatase: U769_29065.
Step 5: New starting compound: D-Ribulose 5-phosphate <=> L-3,4-Dihydroxybutan-2-one 4-phosphate. D-Ribulose 5-phosphate <=> L-3,4-Dihydroxybutan-2-one 4-phosphate + Formate (R07281, EC 4.1.99.12). Catalysed by 3,4-dihydroxy 2-butanone 4-phosphate synthase / GTP cyclohydrolase II: U769_04570.
Step 6: 5-Amino-6-(1-D-ribitylamino)uracil + L-3,4-Dihydroxybutan-2-one 4-phosphate <=> 6,7-Dimethyl-8-(D-ribityl)lumazine. 5-Amino-6-(1-D-ribitylamino)uracil + L-3,4-Dihydroxybutan-2-one 4-phosphate <=> 6,7-Dimethyl-8-(D-ribityl)lumazine + 2 H2O + Orthophosphate (R04457, EC 2.5.1.78). Catalysed by 6,7-dimethyl-8-ribityllumazine synthase: ribH (U769_04575).
Step 7: 6,7-Dimethyl-8-(D-ribityl)lumazine <=> Riboflavin. 2 6,7-Dimethyl-8-(D-ribityl)lumazine <=> Riboflavin + 5-Amino-6-(1-D-ribitylamino)uracil (R00066, EC 2.5.1.9). Catalysed by riboflavin synthase: U769_04565.
Step 8: Riboflavin <=> FMN. ATP + Riboflavin <=> ADP + FMN (R00549, EC 2.7.1.26). Catalysed by riboflavin kinase / FMN adenylyltransferase: U769_24990.
Step 9: FMN <=> FAD. ATP + FMN <=> Diphosphate + FAD (R00161, EC 2.7.7.2). Catalysed by riboflavin kinase / FMN adenylyltransferase: U769_24990.

Histidine biosynthesis, PRPP => histidine (module M00026, complete in this genome):
Step 1: 5-Phospho-alpha-D-ribose 1-diphosphate <=> 1-(5-Phospho-D-ribosyl)-ATP. 1-(5-Phospho-D-ribosyl)-ATP + Diphosphate <=> ATP + 5-Phospho-alpha-D-ribose 1-diphosphate (R01071, EC 2.4.2.17). Catalysed by ATP phosphoribosyltransferase: hisG (U769_23935); ATP phosphoribosyltransferase regulatory subunit: hisZ (U769_27070).
Step 2: 1-(5-Phospho-D-ribosyl)-ATP <=> Phosphoribosyl-AMP. 1-(5-Phospho-D-ribosyl)-ATP + H2O <=> Phosphoribosyl-AMP + Diphosphate (R04035, EC 3.6.1.31). Catalysed by phosphoribosyl-ATP pyrophosphohydrolase: U769_27710.
Step 3: Phosphoribosyl-AMP <=> 5-(5-Phospho-D-ribosylaminoformimino)-1-(5-phosphoribosyl)-imidazole-4-carboxamide. Phosphoribosyl-AMP + H2O <=> 5-(5-Phospho-D-ribosylaminoformimino)-1-(5-phosphoribosyl)-imidazole-4-carboxamide (R04037, EC 3.5.4.19). Catalysed by phosphoribosyl-AMP cyclohydrolase: hisI (U769_27705).
Step 4: 5-(5-Phospho-D-ribosylaminoformimino)-1-(5-phosphoribosyl)-imidazole-4-carboxamide <=> N-(5'-Phospho-D-1'-ribulosylformimino)-5-amino-1-(5''-phospho-D-ribosyl)-4-imidazolecarboxamide (R04640, EC 5.3.1.16). Catalysed by phosphoribosylformimino-5-aminoimidazole carboxamide ribotide isomerase: U769_28065.
Step 5: N-(5'-Phospho-D-1'-ribulosylformimino)-5-amino-1-(5''-phospho-D-ribosyl)-4-imidazolecarboxamide <=> D-erythro-1-(Imidazol-4-yl)glycerol 3-phosphate. N-(5'-Phospho-D-1'-ribulosylformimino)-5-amino-1-(5''-phospho-D-ribosyl)-4-imidazolecarboxamide + L-Glutamine <=> D-erythro-1-(Imidazol-4-yl)glycerol 3-phosphate + 1-(5'-Phosphoribosyl)-5-amino-4-imidazolecarboxamide + L-Glutamate (R04558, EC 4.3.2.10). Catalysed by imidazole glycerol-phosphate synthase subunit HisF: U769_28060; imidazole glycerol-phosphate synthase subunit HisH: hisH (U769_28075).
Step 6: D-erythro-1-(Imidazol-4-yl)glycerol 3-phosphate <=> 3-(Imidazol-4-yl)-2-oxopropyl phosphate. D-erythro-1-(Imidazol-4-yl)glycerol 3-phosphate <=> 3-(Imidazol-4-yl)-2-oxopropyl phosphate + H2O (R03457, EC 4.2.1.19). Catalysed by imidazoleglycerol-phosphate dehydratase: hisB (U769_28080).
Step 7: 3-(Imidazol-4-yl)-2-oxopropyl phosphate <=> L-Histidinol phosphate. L-Histidinol phosphate + 2-Oxoglutarate <=> 3-(Imidazol-4-yl)-2-oxopropyl phosphate + L-Glutamate (R03243, EC 2.6.1.9). Catalysed by histidinol-phosphate aminotransferase: U769_09090, U769_12565, U769_23925.
Step 8: L-Histidinol phosphate <=> L-Histidinol. Reaction R03013. No gene is listed for this step.
Step 9: L-Histidinol <=> L-Histidinal. L-Histidinol + NAD+ <=> L-Histidinal + NADH + H+ (R03012, EC 1.1.1.23). Catalysed by histidinol dehydrogenase: U769_23930.
Step 10: L-Histidinal <=> L-Histidine. L-Histidinal + H2O + NAD+ <=> L-Histidine + NADH + H+ (R01163, EC 1.1.1.23). Catalysed by histidinol dehydrogenase: U769_23930.

Ubiquinone biosynthesis, prokaryotes, chorismate (+ polyprenyl-PP) => ubiquinol (module M00117, complete in this genome):
Step 1: Chorismate <=> 4-Hydroxybenzoate. 4-Hydroxybenzoate + Pyruvate <=> Chorismate (R01302, EC 4.1.3.40). Catalysed by chorismate lyase: U769_29440.
Step 2: 4-Hydroxybenzoate + all-trans-Polyprenyl diphosphate <=> 4-Hydroxy-3-polyprenylbenzoate. all-trans-Polyprenyl diphosphate + 4-Hydroxybenzoate <=> 4-Hydroxy-3-polyprenylbenzoate + Diphosphate (R05000, EC 2.5.1.39). Catalysed by 4-hydroxybenzoate polyprenyltransferase: ubiA (U769_29445).
Step 3: 4-Hydroxy-3-polyprenylbenzoate <=> 2-Polyprenylphenol. 2-Polyprenylphenol + CO2 <=> 4-Hydroxy-3-polyprenylbenzoate (R04985, EC 4.1.1.98). Catalysed by 4-hydroxy-3-polyprenylbenzoate decarboxylase: U769_28835; flavin prenyltransferase: U769_04745.
Step 4: 2-Polyprenylphenol <=> 2-Polyprenyl-6-hydroxyphenol. 2-Polyprenylphenol + NADPH + H+ + Oxygen <=> 2-Polyprenyl-6-hydroxyphenol + NADP+ + H2O (R08768, EC 1.14.13.240). Catalysed by 2-polyprenylphenol 6-hydroxylase: U769_28750.
Step 5: 2-Polyprenyl-6-hydroxyphenol <=> 2-Polyprenyl-6-methoxyphenol. 2-Polyprenyl-6-hydroxyphenol + S-Adenosyl-L-methionine <=> 2-Polyprenyl-6-methoxyphenol + S-Adenosyl-L-homocysteine (R08769, EC 2.1.1.222). Catalysed by 2-polyprenyl-6-hydroxyphenyl methylase / 3-demethylubiquinone-9 3-methyltransferase: U769_09060.
Step 6: 2-Polyprenyl-6-methoxyphenol <=> 2-Methoxy-6-all-trans-polyprenyl-1,4-benzoquinol. 2-Polyprenyl-6-methoxyphenol + Oxygen <=> 2-Methoxy-6-all-trans-polyprenyl-1,4-benzoquinol + H2O (R12658, EC 1.14.13.-). Catalysed by 2-octaprenyl-6-methoxyphenol hydroxylase: U769_28760.
Step 7: 2-Methoxy-6-all-trans-polyprenyl-1,4-benzoquinol <=> 5-Methoxy-2-methyl-3-(all-trans-polyprenyl)benzene-1,4-diol. S-Adenosyl-L-methionine + 2-Methoxy-6-all-trans-polyprenyl-1,4-benzoquinol <=> S-Adenosyl-L-homocysteine + 5-Methoxy-2-methyl-3-(all-trans-polyprenyl)benzene-1,4-diol (R09737, EC 2.1.1.201). Catalysed by demethylmenaquinone methyltransferase / 2-methoxy-6-polyprenyl-1,4-benzoquinol methylase: ubiE (U769_27690).
Step 8: 5-Methoxy-2-methyl-3-(all-trans-polyprenyl)benzene-1,4-diol <=> 3-Demethylubiquinol. 5-Methoxy-2-methyl-3-(all-trans-polyprenyl)benzene-1,4-diol + Reduced acceptor + Oxygen <=> 3-Demethylubiquinol + Acceptor + H2O (R12067, EC 1.14.99.60). Catalysed by 3-demethoxyubiquinol 3-hydroxylase: U769_03335.
Step 9: 3-Demethylubiquinol <=> Ubiquinol. S-Adenosyl-L-methionine + 3-Demethylubiquinol <=> S-Adenosyl-L-homocysteine + Ubiquinol (R12657, EC 2.1.1.64). Catalysed by 2-polyprenyl-6-hydroxyphenyl methylase / 3-demethylubiquinone-9 3-methyltransferase: U769_09060.

Siroheme biosynthesis, glutamyl-tRNA => siroheme (module M00846, complete in this genome):
Step 1: L-Glutamyl-tRNA(Glu) <=> (S)-4-Amino-5-oxopentanoate. Reaction R04109 (U769_25540), as in step 2 of module M00121.
Step 2: (S)-4-Amino-5-oxopentanoate <=> 5-Aminolevulinate. Reaction R02272 (U769_04400, U769_04950, U769_30310), as in step 3 of module M00121.
Step 3: 5-Aminolevulinate <=> Porphobilinogen. Reaction R00036 (U769_28865), as in step 4 of module M00121.
Step 4: Porphobilinogen <=> Hydroxymethylbilane. Reaction R00084 (U769_28955), as in step 5 of module M00121.
Step 5: Hydroxymethylbilane <=> Uroporphyrinogen III. Reaction R03165 (U769_28950), as in step 6 of module M00121.
Step 6: Uroporphyrinogen III <=> Precorrin 2. 2 S-Adenosyl-L-methionine + Uroporphyrinogen III <=> 2 S-Adenosyl-L-homocysteine + Precorrin 2 (R03194, EC 2.1.1.107). Catalysed by uroporphyrin-III C-methyltransferase / precorrin-2 dehydrogenase / sirohydrochlorin ferrochelatase: U769_12115; uroporphyrin-III C-methyltransferase: U769_02600, U769_16825; uroporphyrin-III C-methyltransferase: U769_28945.
Step 7: Precorrin 2 <=> Sirohydrochlorin. Precorrin 2 + NAD+ <=> Sirohydrochlorin + NADH + H+ (R03947, EC 1.3.1.76). Catalysed by uroporphyrin-III C-methyltransferase / precorrin-2 dehydrogenase / sirohydrochlorin ferrochelatase: U769_12115.
Step 8: Sirohydrochlorin <=> Siroheme. Siroheme + 2 H+ <=> Fe2+ + Sirohydrochlorin (R02864, EC 4.99.1.4). Catalysed by uroporphyrin-III C-methyltransferase / precorrin-2 dehydrogenase / sirohydrochlorin ferrochelatase: U769_12115.

Pyocyanine biosynthesis, chorismate => pyocyanine (module M00835, complete in this genome):
Step 1: Chorismate <=> 2-Amino-2-deoxyisochorismate. 2-Amino-2-deoxyisochorismate + L-Glutamate <=> Chorismate + L-Glutamine (R08956, EC 2.6.1.86). Catalysed by 2-amino-4-deoxychorismate synthase: U769_03780, U769_16140.
Step 2: 2-Amino-2-deoxyisochorismate <=> (5S,6S)-6-Amino-5-hydroxycyclohexa-1,3-diene-1-carboxylate. 2-Amino-2-deoxyisochorismate + H2O <=> (5S,6S)-6-Amino-5-hydroxycyclohexa-1,3-diene-1-carboxylate + Pyruvate (R11463, EC 3.3.2.15). Catalysed by trans-2,3-dihydro-3-hydroxyanthranilic acid synthase: U769_03785, U769_16145.
Step 3: (5S,6S)-6-Amino-5-hydroxycyclohexa-1,3-diene-1-carboxylate <=> (1R,6S)-6-Amino-5-oxocyclohex-2-ene-1-carboxylate (R09707, EC 5.3.3.17). Catalysed by trans-2,3-dihydro-3-hydroxyanthranilate isomerase: U769_03775, U769_16135.
Step 4: (1R,6S)-6-Amino-5-oxocyclohex-2-ene-1-carboxylate <=> (1R,5aS,6R)-4a-Hydroxy-1,4,4a,5,5a,6,9,10a-octahydrophenazine-1,6-dicarboxylate. 2 (1R,6S)-6-Amino-5-oxocyclohex-2-ene-1-carboxylate <=> (1R,5aS,6R)-4a-Hydroxy-1,4,4a,5,5a,6,9,10a-octahydrophenazine-1,6-dicarboxylate + H2O (R11568). Catalysed by phenazine biosynthesis protein: U769_03795, U769_03800, U769_16155, U769_16160.
Step 5: (1R,5aS,6R)-4a-Hydroxy-1,4,4a,5,5a,6,9,10a-octahydrophenazine-1,6-dicarboxylate <=> (1R,6R)-1,4,5,5a,6,9-Hexahydrophenazine-1,6-dicarboxylate. (1R,5aS,6R)-4a-Hydroxy-1,4,4a,5,5a,6,9,10a-octahydrophenazine-1,6-dicarboxylate <=> (1R,6R)-1,4,5,5a,6,9-Hexahydrophenazine-1,6-dicarboxylate + H2O (R11569). Catalysed by phenazine biosynthesis protein: U769_03795, U769_03800, U769_16155, U769_16160.
Step 6: (1R,6R)-1,4,5,5a,6,9-Hexahydrophenazine-1,6-dicarboxylate => (1R,10aS)-1,4,10,10a-Tetrahydrophenazine-1-carboxylate. (1R,6R)-1,4,5,5a,6,9-Hexahydrophenazine-1,6-dicarboxylate + Oxygen <=> (1R,10aS)-1,4,10,10a-Tetrahydrophenazine-1-carboxylate + Hydrogen peroxide + CO2 (R11570). Non-enzymatic.
Step 7: (1R,10aS)-1,4,10,10a-Tetrahydrophenazine-1-carboxylate <=> (10aS)-10,10a-Dihydrophenazine-1-carboxylate. (1R,10aS)-1,4,10,10a-Tetrahydrophenazine-1-carboxylate + Oxygen <=> (10aS)-10,10a-Dihydrophenazine-1-carboxylate + Hydrogen peroxide (R11491, EC 1.10.3.16). Catalysed by dihydrophenazinedicarboxylate synthase: U769_03770, U769_16130.
Step 8: (10aS)-10,10a-Dihydrophenazine-1-carboxylate <=> 5,10-Dihydrophenazine-1-carboxylate (R11576). Non-enzymatic.
Step 9: 5,10-Dihydrophenazine-1-carboxylate => Phenazine-1-carboxylate. 5,10-Dihydrophenazine-1-carboxylate + Oxygen <=> Phenazine-1-carboxylate + Hydrogen peroxide (R11577). Non-enzymatic.
Step 10: Phenazine-1-carboxylate <=> 5-Methylphenazine-1-carboxylate. S-Adenosyl-L-methionine + Phenazine-1-carboxylate + H+ <=> S-Adenosyl-L-homocysteine + 5-Methylphenazine-1-carboxylate (R11533, EC 2.1.1.327). Catalysed by phenazine-1-carboxylate N-methyltransferase: U769_03805.
Step 11: 5-Methylphenazine-1-carboxylate <=> Pyocyanine. 5-Methylphenazine-1-carboxylate + NADH + Oxygen <=> Pyocyanine + NAD+ + CO2 + H2O (R11346, EC 1.14.13.218). Catalysed by 5-methylphenazine-1-carboxylate 1-monooxygenase: U769_03765.

Ubiquinone biosynthesis, O2-independent, prokaryotes, chorismate (+ polyprenyl-PP) => ubiquinol (module M00989, complete in this genome):
Step 1: Chorismate <=> 4-Hydroxybenzoate. Reaction R01302 (U769_29440), as in step 1 of module M00117.
Step 2: 4-Hydroxybenzoate + all-trans-Polyprenyl diphosphate <=> 4-Hydroxy-3-polyprenylbenzoate. Reaction R05000 (ubiA), as in step 2 of module M00117.
Step 3: 4-Hydroxy-3-polyprenylbenzoate <=> 2-Polyprenylphenol. Reaction R04985 (U769_28835, U769_04745), as in step 3 of module M00117.
Step 4: 2-Polyprenylphenol <=> 2-Polyprenyl-6-hydroxyphenol. 2-Polyprenylphenol + Prephenate + Acceptor <=> 2-Polyprenyl-6-hydroxyphenol + Phenylpyruvate + CO2 + Reduced acceptor (R13439, EC 1.97.1.15). Catalysed by 2-(all-trans-polyprenyl)phenol 6-hydroxylase (prephenate) UbiU: U769_05290; 2-(all-trans-polyprenyl)phenol 6-hydroxylase (prephenate) UbiV: U769_05295.
Step 5: 2-Polyprenyl-6-hydroxyphenol <=> 2-Polyprenyl-6-methoxyphenol. Reaction R08769 (U769_09060), as in step 5 of module M00117.
Step 6: 2-Polyprenyl-6-methoxyphenol <=> 2-Methoxy-6-all-trans-polyprenyl-1,4-benzoquinol. 2-Polyprenyl-6-methoxyphenol + Prephenate + Acceptor <=> 2-Methoxy-6-all-trans-polyprenyl-1,4-benzoquinol + Phenylpyruvate + CO2 + Reduced acceptor (R13440, EC 1.97.1.15). Catalysed by 2-(all-trans-polyprenyl)phenol 6-hydroxylase (prephenate) UbiU: U769_05290; 2-(all-trans-polyprenyl)phenol 6-hydroxylase (prephenate) UbiV: U769_05295.
Step 7: 2-Methoxy-6-all-trans-polyprenyl-1,4-benzoquinol <=> 5-Methoxy-2-methyl-3-(all-trans-polyprenyl)benzene-1,4-diol. Reaction R09737 (ubiE), as in step 7 of module M00117.
Step 8: 5-Methoxy-2-methyl-3-(all-trans-polyprenyl)benzene-1,4-diol <=> 3-Demethylubiquinol. 5-Methoxy-2-methyl-3-(all-trans-polyprenyl)benzene-1,4-diol + Prephenate + Acceptor <=> 3-Demethylubiquinol + Phenylpyruvate + CO2 + Reduced acceptor (R13441, EC 1.97.1.15). Catalysed by 2-(all-trans-polyprenyl)phenol 6-hydroxylase (prephenate) UbiU: U769_05290; 2-(all-trans-polyprenyl)phenol 6-hydroxylase (prephenate) UbiV: U769_05295.
Step 9: 3-Demethylubiquinol <=> Ubiquinol. Reaction R12657 (U769_09060), as in step 9 of module M00117.

PQS (Pseudomonas quinolone signal) biosynthesis, anthranilate (+ octanoyl-CoA) => HHQ => PQS (module M01065, complete in this genome):
Step 1: Anthranilate <=> Anthraniloyl-CoA. ATP + Anthranilate + CoA <=> AMP + Diphosphate + Anthraniloyl-CoA (R00982, EC 6.2.1.32). Catalysed by anthranilate-CoA ligase: U769_20835.
Step 2: Anthraniloyl-CoA <=> S-Anthraniloyl-L-cysteinyl-protein. Anthraniloyl-CoA + L-Cysteinyl-protein <=> S-Anthraniloyl-L-cysteinyl-protein + CoA (R11586, EC 2.3.1.262). Catalysed by anthraniloyl-CoA anthraniloyltransferase: U769_20820.
Step 3: S-Anthraniloyl-L-cysteinyl-protein <=> (2-Aminobenzoyl)acetyl-CoA. S-Anthraniloyl-L-cysteinyl-protein + Malonyl-CoA <=> (2-Aminobenzoyl)acetyl-CoA + CO2 + S-Anthraniloyl-L-cysteinyl-protein (R11587, EC 2.3.1.262). Catalysed by anthraniloyl-CoA anthraniloyltransferase: U769_20820.
Step 4: (2-Aminobenzoyl)acetyl-CoA <=> (2-Aminobenzoyl)acetate. (2-Aminobenzoyl)acetyl-CoA + H2O <=> (2-Aminobenzoyl)acetate + CoA (R11542, EC 3.1.2.32). Catalysed by 2-aminobenzoylacetyl-CoA thioesterase: U769_20815.
Step 5: New starting compound: Octanoyl-CoA <=> S-Octanoyl-L-cysteinyl-protein. Octanoyl-CoA + L-Cysteinyl-protein <=> S-Octanoyl-L-cysteinyl-protein + CoA (R10590, EC 2.3.1.230). Catalysed by 2-heptyl-4(1H)-quinolone synthase subunit PqsB: U769_20830; 2-heptyl-4(1H)-quinolone synthase subunit PqsC: U769_20825.
Step 6: S-Octanoyl-L-cysteinyl-protein + (2-Aminobenzoyl)acetate <=> 1-(2-Aminophenyl)decane-1,3-dione. S-Octanoyl-L-cysteinyl-protein + (2-Aminobenzoyl)acetate <=> 1-(2-Aminophenyl)decane-1,3-dione + CO2 + L-Cysteinyl-protein (R11589, EC 2.3.1.230). Catalysed by 2-heptyl-4(1H)-quinolone synthase subunit PqsB: U769_20830; 2-heptyl-4(1H)-quinolone synthase subunit PqsC: U769_20825.
Step 7: 1-(2-Aminophenyl)decane-1,3-dione <=> 2-Heptyl-4(1H)-quinolone. 1-(2-Aminophenyl)decane-1,3-dione <=> 2-Heptyl-4(1H)-quinolone + H2O (R11590, EC 2.3.1.230). Catalysed by 2-heptyl-4(1H)-quinolone synthase subunit PqsB: U769_20830; 2-heptyl-4(1H)-quinolone synthase subunit PqsC: U769_20825.
Step 8: 2-Heptyl-4(1H)-quinolone <=> 2-Heptyl-3-hydroxy-quinolone. 2-Heptyl-4(1H)-quinolone + NADH + H+ + Oxygen <=> 2-Heptyl-3-hydroxy-quinolone + NAD+ + H2O (R10467, EC 1.14.13.182). Catalysed by 2-heptyl-3-hydroxy-4(1H)-quinolone synthase: U769_12240.

Shikimate pathway, phosphoenolpyruvate + erythrose-4P => chorismate (module M00022, complete in this genome):
Step 1: Phosphoenolpyruvate + D-Erythrose 4-phosphate <=> 2-Dehydro-3-deoxy-D-arabino-heptonate 7-phosphate. Phosphoenolpyruvate + D-Erythrose 4-phosphate + H2O <=> 2-Dehydro-3-deoxy-D-arabino-heptonate 7-phosphate + Orthophosphate (R01826, EC 2.5.1.54). Catalysed by 3-deoxy-7-phosphoheptulonate synthase: U769_03790, U769_10225, U769_10740, U769_16150, U769_16970.
Step 2: 2-Dehydro-3-deoxy-D-arabino-heptonate 7-phosphate <=> 3-Dehydroquinate. 2-Dehydro-3-deoxy-D-arabino-heptonate 7-phosphate <=> 3-Dehydroquinate + Orthophosphate (R03083, EC 4.2.3.4). Catalysed by 3-dehydroquinate synthase: U769_27565.
Step 3: 3-Dehydroquinate <=> 3-Dehydroshikimate. 3-Dehydroquinate <=> 3-Dehydroshikimate + H2O (R03084, EC 4.2.1.10). Catalysed by 3-dehydroquinate dehydratase II: U769_01230, U769_26590.
Step 4: 3-Dehydroshikimate <=> Shikimate. Shikimate + NADP+ <=> 3-Dehydroshikimate + NADPH + H+ (R02413, EC 1.1.1.25). Catalysed by shikimate dehydrogenase: aroE (U769_00125).
Step 5: Shikimate <=> Shikimate 3-phosphate. ATP + Shikimate <=> ADP + Shikimate 3-phosphate (R02412, EC 2.7.1.71). Catalysed by shikimate kinase: aroK (U769_27570).
Step 6: Shikimate 3-phosphate <=> 5-O-(1-Carboxyvinyl)-3-phosphoshikimate. Phosphoenolpyruvate + Shikimate 3-phosphate <=> Orthophosphate + 5-O-(1-Carboxyvinyl)-3-phosphoshikimate (R03460, EC 2.5.1.19). Catalysed by cyclohexadieny/prephenate dehydrogenase / 3-phosphoshikimate 1-carboxyvinyltransferase: U769_09095.
Step 7: 5-O-(1-Carboxyvinyl)-3-phosphoshikimate <=> Chorismate. 5-O-(1-Carboxyvinyl)-3-phosphoshikimate <=> Chorismate + Orthophosphate (R01714, EC 4.2.3.5). Catalysed by chorismate synthase: U769_17325.

Tryptophan biosynthesis, chorismate => tryptophan (module M00023, complete in this genome):
Step 1: Chorismate <=> Anthranilate. Chorismate + Ammonia <=> Anthranilate + Pyruvate + H2O (R00985, EC 4.1.3.27). Catalysed by anthranilate synthase component I: U769_03115, U769_20810; anthranilate synthase component II: U769_03305, U769_20805. Alternatively: Chorismate + L-Glutamine <=> Anthranilate + Pyruvate + L-Glutamate (R00986, EC 4.1.3.27). Catalysed by anthranilate synthase component I: U769_03115, U769_20810; anthranilate synthase component II: U769_03305, U769_20805.
Step 2: Anthranilate <=> N-(5-Phospho-D-ribosyl)anthranilate. N-(5-Phospho-D-ribosyl)anthranilate + Diphosphate <=> Anthranilate + 5-Phospho-alpha-D-ribose 1-diphosphate (R01073, EC 2.4.2.18). Catalysed by anthranilate phosphoribosyltransferase: trpD (U769_03310).
Step 3: N-(5-Phospho-D-ribosyl)anthranilate <=> 1-(2-Carboxyphenylamino)-1-deoxy-D-ribulose 5-phosphate (R03509, EC 5.3.1.24). Catalysed by phosphoribosylanthranilate isomerase: U769_09335.
Step 4: 1-(2-Carboxyphenylamino)-1-deoxy-D-ribulose 5-phosphate <=> Indoleglycerol phosphate. 1-(2-Carboxyphenylamino)-1-deoxy-D-ribulose 5-phosphate <=> Indoleglycerol phosphate + CO2 + H2O (R03508, EC 4.1.1.48). Catalysed by indole-3-glycerol phosphate synthase: trpC (U769_03315).
Step 5: Indoleglycerol phosphate <=> L-Tryptophan. L-Serine + Indoleglycerol phosphate <=> L-Tryptophan + D-Glyceraldehyde 3-phosphate + H2O (R02722, EC 4.2.1.20). Catalysed by tryptophan synthase alpha chain: trpA (U769_00180); tryptophan synthase beta chain: U769_00185.

Threonine biosynthesis, aspartate => homoserine => threonine (module M00018, complete in this genome):
Step 1: L-Aspartate <=> 4-Phospho-L-aspartate. ATP + L-Aspartate <=> ADP + 4-Phospho-L-aspartate (R00480, EC 2.7.2.4). Catalysed by aspartate kinase: U769_21290.
Step 2: 4-Phospho-L-aspartate <=> L-Aspartate 4-semialdehyde. L-Aspartate 4-semialdehyde + Orthophosphate + NADP+ <=> 4-Phospho-L-aspartate + NADPH + H+ (R02291, EC 1.2.1.11). Catalysed by aspartate-semialdehyde dehydrogenase: U769_09315.
Step 3: L-Aspartate 4-semialdehyde <=> L-Homoserine. L-Homoserine + NAD+ <=> L-Aspartate 4-semialdehyde + NADH + H+ (R01773, EC 1.1.1.3). Catalysed by homoserine dehydrogenase: U769_06195. Alternatively: L-Homoserine + NADP+ <=> L-Aspartate 4-semialdehyde + NADPH + H+ (R01775, EC 1.1.1.3). Catalysed by homoserine dehydrogenase: U769_06195.
Step 4: L-Homoserine <=> O-Phospho-L-homoserine. ATP + L-Homoserine <=> ADP + O-Phospho-L-homoserine (R01771, EC 2.7.1.39). Catalysed by phosphoserine / homoserine phosphotransferase: thrH (U769_16930); homoserine kinase type II: U769_30170.
Step 5: O-Phospho-L-homoserine <=> L-Threonine. O-Phospho-L-homoserine + H2O <=> L-Threonine + Orthophosphate (R01466, EC 4.2.3.1). Catalysed by threonine synthase: U769_06200.

Pantothenate biosynthesis, valine/L-aspartate => pantothenate (module M00119, complete in this genome):
Step 1: L-Valine <=> 3-Methyl-2-oxobutanoic acid. Reaction R01214 (U769_27440), as in step 5 of module M00019.
Step 2: 3-Methyl-2-oxobutanoic acid <=> 2-Dehydropantoate. 5,10-Methylenetetrahydrofolate + 3-Methyl-2-oxobutanoic acid + H2O <=> Tetrahydrofolate + 2-Dehydropantoate (R01226, EC 2.1.2.11). Catalysed by 3-methyl-2-oxobutanoate hydroxymethyltransferase: U769_17755, U769_25975.
Step 3: 2-Dehydropantoate <=> (R)-Pantoate. (R)-Pantoate + NADP+ <=> 2-Dehydropantoate + NADPH + H+ (R02472, EC 1.1.1.169). Catalysed by 2-dehydropantoate 2-reductase: U769_16955, U769_23670.
Step 4: New starting compound: L-Aspartate <=> beta-Alanine. L-Aspartate <=> beta-Alanine + CO2 (R00489, EC 4.1.1.11). Catalysed by aspartate 1-decarboxylase: U769_25985.
Step 5: (R)-Pantoate + beta-Alanine <=> Pantothenate. ATP + (R)-Pantoate + beta-Alanine <=> AMP + Diphosphate + Pantothenate (R02473, EC 6.3.2.1). Catalysed by pantoate--beta-alanine ligase: panC (U769_25980).

Leucine biosynthesis, 2-oxoisovalerate => 2-oxoisocaproate (module M00432, complete in this genome):
Step 1: 3-Methyl-2-oxobutanoic acid + Acetyl-CoA <=> alpha-Isopropylmalate. alpha-Isopropylmalate + CoA <=> Acetyl-CoA + 3-Methyl-2-oxobutanoic acid + H2O (R01213, EC 2.3.3.13). Catalysed by 2-isopropylmalate synthase: U769_05910.
Step 2: alpha-Isopropylmalate <=> (2R,3S)-3-Isopropylmalate. alpha-Isopropylmalate <=> 2-Isopropylmaleate + H2O (R03968, EC 4.2.1.33). Catalysed by 3-isopropylmalate/(R)-2-methylmalate dehydratase large subunit: U769_09295; 3-isopropylmalate/(R)-2-methylmalate dehydratase small subunit: U769_09300. Then: (2R,3S)-3-Isopropylmalate <=> 2-Isopropylmaleate + H2O (R04001, EC 4.2.1.33). Catalysed by 3-isopropylmalate/(R)-2-methylmalate dehydratase large subunit: U769_09295; 3-isopropylmalate/(R)-2-methylmalate dehydratase small subunit: U769_09300.
Step 3: (2R,3S)-3-Isopropylmalate => 4-Methyl-2-oxopentanoate. (2R,3S)-3-Isopropylmalate + NAD+ <=> (2S)-2-Isopropyl-3-oxosuccinate + NADH + H+ (R04426, EC 1.1.1.85). Catalysed by 3-isopropylmalate dehydrogenase: U769_09310. Then: 4-Methyl-2-oxopentanoate + CO2 <=> (2S)-2-Isopropyl-3-oxosuccinate (R01652). Non-enzymatic.

dTDP-L-Rha biosynthesis, Glc-1P => dTDP-L-Rha (module M00793, complete in this genome):
Step 1: D-Glucose 1-phosphate <=> dTDP-glucose. dTTP + D-Glucose 1-phosphate <=> Diphosphate + dTDP-glucose (R02328, EC 2.7.7.24). Catalysed by glucose-1-phosphate thymidylyltransferase: U769_28455.
Step 2: dTDP-glucose <=> dTDP-4-oxo-6-deoxy-D-glucose. dTDP-glucose <=> dTDP-4-oxo-6-deoxy-D-glucose + H2O (R06513, EC 4.2.1.46). Catalysed by dTDP-glucose 4,6-dehydratase: U769_28445.
Step 3: dTDP-4-oxo-6-deoxy-D-glucose <=> dTDP-4-dehydro-beta-L-rhamnose (R06514, EC 5.1.3.13). Catalysed by dTDP-4-dehydrorhamnose 3,5-epimerase: U769_28460.
Step 4: dTDP-4-dehydro-beta-L-rhamnose <=> dTDP-L-rhamnose. dTDP-L-rhamnose + NADP+ <=> dTDP-4-dehydro-beta-L-rhamnose + NADPH + H+ (R02777, EC 1.1.1.133). Catalysed by dTDP-4-dehydrorhamnose reductase: U769_04495, U769_28450.

Phenylalanine biosynthesis, chorismate => phenylpyruvate => phenylalanine (module M00024, complete in this genome):
Step 1: Chorismate <=> Prephenate (R01715, EC 5.4.99.5). Catalysed by chorismate mutase: U769_28562; chorismate mutase / prephenate dehydratase: U769_09085.
Step 2: Prephenate <=> Phenylpyruvate. Prephenate <=> Phenylpyruvate + H2O + CO2 (R01373, EC 4.2.1.51, 4.2.1.91). Catalysed by cyclohexadienyl dehydratase: U769_07415; chorismate mutase / prephenate dehydratase: U769_09085.
Step 3: Phenylpyruvate <=> L-Phenylalanine. L-Phenylalanine + 2-Oxoglutarate <=> Phenylpyruvate + L-Glutamate (R00694, EC 2.6.1.1, 2.6.1.57, 2.6.1.9). Catalysed by aspartate aminotransferase: U769_21460; histidinol-phosphate aminotransferase: U769_09090, U769_12565, U769_23925; aromatic-amino-acid transaminase: U769_09185.

Tyrosine biosynthesis, chorismate => arogenate => tyrosine (module M00040, complete in this genome):
Step 1: Chorismate <=> Prephenate. Reaction R01715 (U769_28562, U769_09085), as in step 1 of module M00024.
Step 2: Prephenate <=> L-Arogenate. Oxaloacetate + L-Arogenate <=> L-Aspartate + Prephenate (R01731, EC 2.6.1.57). Catalysed by aromatic-amino-acid transaminase: U769_09185.
Step 3: L-Arogenate <=> L-Tyrosine. L-Arogenate + NAD+ <=> L-Tyrosine + CO2 + NADH + H+ (R00732, EC 1.3.1.43). Catalysed by cyclohexadieny/prephenate dehydrogenase / 3-phosphoshikimate 1-carboxyvinyltransferase: U769_09095.

Cysteine biosynthesis, serine => cysteine (module M00021, complete in this genome):
Step 1: L-Serine <=> O-Acetyl-L-serine. L-Serine + Acetyl-CoA <=> O-Acetyl-L-serine + CoA (R00586, EC 2.3.1.30). Catalysed by serine O-acetyltransferase: U769_05790.
